Mada85 (Talon-Jost/SynCom): thyroid hormone metabolism II (via conjugation and/or degradation)
Organism: an organism or community that the file does not name
21 reactions and 1 gene.

reaction | equation | compartment | EC | gene rule | PMID
rxn01697_c0: UDPglucuronate beta-D-glucuronosyltransferase(acceptor-unspecific) | UDPglucuronate + Estrone ⇌ UDP + Estrone glucuronide | cytosol | 2.4.1.17 | gnl_DSMZ_unitig_0_quiver_consensus_2198747_2199814 | -
rxn01721_c0: UDPglucuronate beta-D-glucuronosyltransferase(acceptor-unspecific) | 2 H+ + 2 UDPglucuronate + Bilirubin → 2 UDP + Bilirubin-bisglucuronoside | cytosol | 2.4.1.17 | gnl_DSMZ_unitig_0_quiver_consensus_2198747_2199814 | -
rxn01795_c0: UDPglucuronate beta-D-glucuronosyltransferase(acceptor-unspecific) | UDPglucuronate + Androsterone ⇌ UDP + Androsterone glucuronide | cytosol | 2.4.1.17 | gnl_DSMZ_unitig_0_quiver_consensus_2198747_2199814 | -
rxn01812_c0: 17beta-hydroxysteroid UDP-glucuronosyltransferase | UDPglucuronate + Testosterone ⇌ UDP + Testosterone glucuronide | cytosol | 2.4.1.17 | gnl_DSMZ_unitig_0_quiver_consensus_2198747_2199814 | -
rxn02078_c0: rxn02078 | H+ + UDPglucuronate + Tretin M → UDP + Retinoyl glucuronide | cytosol | 2.4.1.17 | gnl_DSMZ_unitig_0_quiver_consensus_2198747_2199814 | -
rxn02217_c0: UDPglucuronate beta-D-glucuronosyltransferase(acceptor-unspecific) | UDPglucuronate + Estradiol ⇌ UDP + Estradiol-17beta 3-glucuronide | cytosol | 2.4.1.17 | gnl_DSMZ_unitig_0_quiver_consensus_2198747_2199814 | -
rxn03024_c0: UDPglucuronate beta-D-glucuronosyltransferase(acceptor-unspecific) | UDPglucuronate + Etiocholan-3alpha-ol-17-one ⇌ UDP + Etiocholan-3alpha-ol-17-one 3-glucuronide | cytosol | 2.4.1.17 | gnl_DSMZ_unitig_0_quiver_consensus_2198747_2199814 | -
rxn03025_c0: UDPglucuronate beta-D-glucuronosyltransferase(acceptor-unspecific) | UDPglucuronate + 2-Methoxyestrone ⇌ UDP + 2-Methoxyestrone 3-glucuronide | cytosol | 2.4.1.17 | gnl_DSMZ_unitig_0_quiver_consensus_2198747_2199814 | -
rxn03026_c0: UDPglucuronate beta-D-glucuronosyltransferase(acceptor-unspecific) | UDPglucuronate + 2-Methoxyestradiol-17beta ⇌ UDP + 2-Methoxy-estradiol-17beta 3-glucuronide | cytosol | 2.4.1.17 | gnl_DSMZ_unitig_0_quiver_consensus_2198747_2199814 | -
rxn03202_c0: UDPglucuronate beta-D-glucuronosyltransferase(acceptor-unspecific) | UDPglucuronate + Estriol ⇌ UDP + 16-Glucuronide-estriol | cytosol | 2.4.1.17 | gnl_DSMZ_unitig_0_quiver_consensus_2198747_2199814 | -
rxn04909_c0: UDP-glucuronate beta-D-glucuronosyltransferase | UDPglucuronate + Trichloroethanol ⇌ UDP + Urochloralic acid | cytosol | 2.4.1.17 | gnl_DSMZ_unitig_0_quiver_consensus_2198747_2199814 | -
rxn05946_c0: 3'-Phosphoadenylylsulfate:phenol sulfotransferase | 3-phosphoadenylylsulfate + Phenol → H+ + Adenosine 3-5-bisphosphate + Arylsulfate | cytosol | 2.8.2.1 | - | -
rxn11787_c0: rxn11787 | UDPglucuronate + SN-38 ⇌ UDP + SN-38G | cytosol | 2.4.1.17 | gnl_DSMZ_unitig_0_quiver_consensus_2198747_2199814 | -
rxn11789_c0: rxn11789 | UDPglucuronate + Codeine ⇌ UDP + Codeine-6-glucuronide | cytosol | 2.4.1.17 | gnl_DSMZ_unitig_0_quiver_consensus_2198747_2199814 | -
rxn11790_c0: rxn11790 | UDPglucuronate + Morphine ⇌ UDP + Morphine-3-glucuronide | cytosol | 2.4.1.17 | gnl_DSMZ_unitig_0_quiver_consensus_2198747_2199814 | -
rxn11791_c0: rxn11791 | UDPglucuronate + Morphine ⇌ UDP + Morphine-6-glucuronide | cytosol | 2.4.1.17 | gnl_DSMZ_unitig_0_quiver_consensus_2198747_2199814 | -
rxn14014_c0: UDPglucuronate beta-D-glucuronosyltransferase (acceptor-unspecific) | UDPglucuronate + ROH ⇌ UDP + Glucuronide | cytosol | 2.4.1.17 | gnl_DSMZ_unitig_0_quiver_consensus_2198747_2199814 | -
rxn14144_c0: UDP-glucuronate glucuronohydrolase | H2O + UDPglucuronate → UDP + Glucuronate | cytosol | 2.4.1.17 | gnl_DSMZ_unitig_0_quiver_consensus_2198747_2199814 | -
rxn15770_c0: UDP-glucuronate glucuronohydrolase | H2O + UDPglucuronate → UDP + beta-D-Glucuronic acid | cytosol | 2.4.1.17 | gnl_DSMZ_unitig_0_quiver_consensus_2198747_2199814 | -
rxn16263_c0: R09426 | UDPglucuronate + 4-(Methylnitrosamino)-1-(3-pyridyl)-1-butanol ⇌ UDP + 4-(Methylnitrosamino)-1-(3-pyridyl)-1-butanol glucuronide | cytosol | 2.4.1.17 | gnl_DSMZ_unitig_0_quiver_consensus_2198747_2199814 | -
rxn16264_c0: R09427 | H+ + UDPglucuronate + 4-(Methylnitrosamino)-1-(3-pyridyl)-1-butanol ⇌ UDP + NNAL-N-glucuronide | cytosol | 2.4.1.17 | gnl_DSMZ_unitig_0_quiver_consensus_2198747_2199814 | -